A KEGG organism pathway
Organism: Staphylococcus aureus subsp. aureus VC40 (Prokaryotes > Bacteria > Bacilli > Staphylococcus)
Genes are placed on KEGG's reference pathway by orthology. The organism may not use every step.

Reaction sequence 1
Step 1: ADP => dADP. dADP + Thioredoxin disulfide + H2O <=> Thioredoxin + ADP (R02017, EC 1.17.4.1). Catalysed by ribonucleoside-diphosphate reductase alpha chain: SAVC_03290; ribonucleoside-diphosphate reductase beta chain: nrdF (SAVC_03295).
Step 2: dADP <=> dATP. ATP + dADP <=> ADP + dATP (R01137, EC 2.7.4.6). Catalysed by nucleoside-diphosphate kinase: ndk (SAVC_06595).
Step 3: New starting compound: GDP => dGDP. dGDP + Thioredoxin disulfide + H2O <=> GDP + Thioredoxin (R02019, EC 1.17.4.1). Catalysed by ribonucleoside-diphosphate reductase alpha chain: SAVC_03290; ribonucleoside-diphosphate reductase beta chain: nrdF.
Step 4: dGDP <=> dGTP. ATP + dGDP <=> ADP + dGTP (R01857, EC 2.7.4.6). Catalysed by nucleoside-diphosphate kinase: ndk.
Step 5: New starting compound: CDP => dCDP. dCDP + Thioredoxin disulfide + H2O <=> Thioredoxin + CDP (R02024, EC 1.17.4.1). Catalysed by ribonucleoside-diphosphate reductase alpha chain: SAVC_03290; ribonucleoside-diphosphate reductase beta chain: nrdF.
Step 6: dCDP <=> dCTP. ATP + dCDP <=> ADP + dCTP (R02326, EC 2.7.4.6). Catalysed by nucleoside-diphosphate kinase: ndk.
Step 7: New starting compound: UDP <=> dUDP. dUDP + Thioredoxin disulfide + H2O <=> Thioredoxin + UDP (R02018, EC 1.17.4.1). Catalysed by ribonucleoside-diphosphate reductase alpha chain: SAVC_03290; ribonucleoside-diphosphate reductase beta chain: nrdF.
Step 8: dUDP <=> dUTP. ATP + dUDP <=> ADP + dUTP (R02331, EC 2.7.4.6). Catalysed by nucleoside-diphosphate kinase: ndk.

Reaction sequence 2
Step 1: IMP => Xanthosine 5'-phosphate. IMP + NAD+ + H2O <=> Xanthosine 5'-phosphate + NADH + H+ (R01130, EC 1.1.1.205). Catalysed by IMP dehydrogenase: SAVC_01700.
Step 2: Xanthosine 5'-phosphate => GMP. ATP + Xanthosine 5'-phosphate + Ammonia <=> AMP + Diphosphate + GMP (R01230, EC 6.3.5.2). Catalysed by GMP synthase (glutamine-hydrolysing): guaA (SAVC_01705). Alternatively: ATP + Xanthosine 5'-phosphate + L-Glutamine + H2O <=> AMP + Diphosphate + GMP + L-Glutamate (R01231, EC 6.3.5.2). Catalysed by GMP synthase (glutamine-hydrolysing): guaA.
Step 3: GMP <=> GDP. ATP + GMP <=> ADP + GDP (R00332, EC 2.7.4.8). Catalysed by guanylate kinase: gmk (SAVC_05210).
Step 4: GDP <=> GTP. ATP + GDP <=> ADP + GTP (R00330, EC 2.7.4.6). Catalysed by nucleoside-diphosphate kinase: ndk.

Reaction sequence 3
Step 1: UMP <=> UDP. ATP + UMP <=> ADP + UDP (R00158, EC 2.7.4.22). Catalysed by uridylate kinase: pyrH (SAVC_05455).
Step 2: UDP <=> UTP. ATP + UDP <=> ADP + UTP (R00156, EC 2.7.4.6). Catalysed by nucleoside-diphosphate kinase: ndk.
Step 3: UTP => CTP. ATP + UTP + Ammonia <=> ADP + Orthophosphate + CTP (R00571, EC 6.3.4.2). Catalysed by CTP synthase: pyrG (SAVC_09510). Alternatively: ATP + UTP + L-Glutamine + H2O <=> ADP + Orthophosphate + CTP + L-Glutamate (R00573, EC 6.3.4.2). Catalysed by CTP synthase: pyrG.
Step 4: CTP <=> CDP. ATP + CDP <=> ADP + CTP (R00570, EC 2.7.4.6). Catalysed by nucleoside-diphosphate kinase: ndk.

Reaction sequence 4
Step 1: IMP => N6-(1,2-Dicarboxyethyl)-AMP. GTP + IMP + L-Aspartate <=> GDP + Orthophosphate + N6-(1,2-Dicarboxyethyl)-AMP (R01135, EC 6.3.4.4). Catalysed by adenylosuccinate synthase: SAVC_00085.
Step 2: N6-(1,2-Dicarboxyethyl)-AMP => AMP. N6-(1,2-Dicarboxyethyl)-AMP <=> Fumarate + AMP (R01083, EC 4.3.2.2). Catalysed by adenylosuccinate lyase: SAVC_08800.
Step 3: AMP <=> ADP. ATP + AMP <=> 2 ADP (R00127, EC 2.7.4.3). Catalysed by adenylate kinase: adk (SAVC_10015).
Step 4: ADP <=> ATP. ATP + NDP <=> ADP + Nucleoside triphosphate (R00331, EC 2.7.4.6). Catalysed by nucleoside-diphosphate kinase: ndk.

Reaction sequence 5 (genes listed for only part of it)
Step 1: UDP <=> dUDP. Reaction R02018 (SAVC_03290, nrdF), as in step 7 of reaction sequence 1.
Step 2: dUDP <=> dUTP. Reaction R02331 (ndk), as in step 8 of reaction sequence 1.
Step 3: dUTP => dUMP. Reaction R02100. No gene is listed for this step.
Step 4: dUMP => dTMP. dUMP + 5,10-Methylenetetrahydrofolate <=> Dihydrofolate + dTMP (R02101, EC 2.1.1.45). Catalysed by thymidylate synthase: thyA (SAVC_06385).
Step 5: dTMP => dTDP. ATP + dTMP <=> ADP + dTDP (R02094, EC 2.7.4.9). Catalysed by dTMP kinase: tmk (SAVC_01995).
Step 6: dTDP <=> dTTP. ATP + dTDP <=> ADP + dTTP (R02093, EC 2.7.4.6). Catalysed by nucleoside-diphosphate kinase: ndk.

Further reactions
- Adenosine => Inosine. Adenosine + H2O <=> Inosine + Ammonia (R01560, EC 3.5.4.4). Catalysed by purine-nucleoside/S-methyl-5'-thioadenosine phosphorylase / adenosine deaminase: SAVC_05100.
- Inosine <=> Hypoxanthine. Inosine + Orthophosphate <=> Hypoxanthine + alpha-D-Ribose 1-phosphate (R01863, EC 2.4.2.1). Catalysed by purine-nucleoside phosphorylase: SAVC_00425, deoD (SAVC_09565); purine-nucleoside/S-methyl-5'-thioadenosine phosphorylase / adenosine deaminase: SAVC_05100.
- Guanosine <=> Guanine. Guanosine + Orthophosphate <=> Guanine + alpha-D-Ribose 1-phosphate (R02147, EC 2.4.2.1). Catalysed by purine-nucleoside phosphorylase: SAVC_00425, deoD; purine-nucleoside/S-methyl-5'-thioadenosine phosphorylase / adenosine deaminase: SAVC_05100.
- Adenine <=> AMP. AMP + Diphosphate <=> Adenine + 5-Phospho-alpha-D-ribose 1-diphosphate (R00190, EC 2.4.2.7). Catalysed by adenine phosphoribosyltransferase: SAVC_07420.
- Hypoxanthine => IMP. IMP + Diphosphate <=> Hypoxanthine + 5-Phospho-alpha-D-ribose 1-diphosphate (R01132, EC 2.4.2.8). Catalysed by hypoxanthine phosphoribosyltransferase: SAVC_02135.
- GMP => IMP. IMP + Ammonia + NADP+ <=> GMP + NADPH + H+ (R01134, EC 1.7.1.7). Catalysed by GMP reductase: SAVC_05925.
- Deoxyguanosine => dGMP. ATP + Deoxyguanosine <=> ADP + dGMP (R01967, EC 2.7.1.113). Catalysed by deoxyguanosine kinase: SAVC_02380.
- Deoxyguanosine <=> Guanine. Deoxyguanosine + Orthophosphate <=> Guanine + 2-Deoxy-D-ribose 1-phosphate (R01969, EC 2.4.2.1). Catalysed by purine-nucleoside phosphorylase: SAVC_00425, deoD.
- Guanine => GMP. GMP + Diphosphate <=> Guanine + 5-Phospho-alpha-D-ribose 1-diphosphate (R01229, EC 2.4.2.22, 2.4.2.8). Catalysed by hypoxanthine phosphoribosyltransferase: SAVC_02135; xanthine phosphoribosyltransferase: SAVC_01690.
- dGMP <=> dGDP. ATP + dGMP <=> ADP + dGDP (R02090, EC 2.7.4.8). Catalysed by guanylate kinase: gmk.
- Uracil => UMP. UMP + Diphosphate <=> Uracil + 5-Phospho-alpha-D-ribose 1-diphosphate (R00966, EC 2.4.2.9). Catalysed by uracil phosphoribosyltransferase: upp (SAVC_09435); pyrimidine operon attenuation protein / uracil phosphoribosyltransferase: SAVC_05155.
- Uridine => UMP. ATP + Uridine <=> ADP + UMP (R00964, EC 2.7.1.48). Catalysed by uridine kinase: SAVC_07305.
- Uridine => UMP. GTP + Uridine <=> GDP + UMP (R00968, EC 2.7.1.48). Catalysed by uridine kinase: SAVC_07305.
- Uridine <=> Uracil. Uridine + Orthophosphate <=> Uracil + alpha-D-Ribose 1-phosphate (R01876, EC 2.4.2.2). Catalysed by pyrimidine-nucleoside phosphorylase: SAVC_09555.
- Cytidine => CMP. ATP + Cytidine <=> ADP + CMP (R00513, EC 2.7.1.48). Catalysed by uridine kinase: SAVC_07305.
- CMP <=> CDP. ATP + CMP <=> ADP + CDP (R00512, EC 2.7.4.25). Catalysed by CMP/dCMP kinase: cmk (SAVC_06635).
- Cytidine => CMP. GTP + Cytidine <=> GDP + CMP (R00517, EC 2.7.1.48). Catalysed by uridine kinase: SAVC_07305.
- Cytidine => Uridine. Cytidine + H2O <=> Uridine + Ammonia (R01878, EC 3.5.4.5). Catalysed by cytidine deaminase: SAVC_07090.
- Cytidine <=> Cytosine. Cytidine + Orthophosphate <=> Cytosine + alpha-D-Ribose 1-phosphate (R02296, EC 2.4.2.2). Catalysed by pyrimidine-nucleoside phosphorylase: SAVC_09555.
- dCMP => dUMP. dCMP + H2O <=> dUMP + Ammonia (R01663, EC 3.5.4.12). Catalysed by dCMP deaminase: SAVC_07200.
- dUMP => dUDP. ATP + dUMP <=> ADP + dUDP (R02098, EC 2.7.4.9). Catalysed by dTMP kinase: tmk.
- Deoxyuridine => dUMP. ATP + Deoxyuridine <=> ADP + dUMP (R02099, EC 2.7.1.21). Catalysed by thymidine kinase: SAVC_09470.
- Deoxycytidine => dCMP. ATP + Deoxycytidine <=> ADP + dCMP (R01666, EC 2.7.1.74). Catalysed by deoxyadenosine/deoxycytidine kinase: SAVC_02375.
- dCMP <=> dCDP. ATP + dCMP <=> ADP + dCDP (R01665, EC 2.7.4.25). Catalysed by CMP/dCMP kinase: cmk.
- Deoxycytidine => Deoxyuridine. Deoxycytidine + H2O <=> Deoxyuridine + Ammonia (R02485, EC 3.5.4.5). Catalysed by cytidine deaminase: SAVC_07090.
- Thymidine => dTMP. ATP + Thymidine <=> ADP + dTMP (R01567, EC 2.7.1.21). Catalysed by thymidine kinase: SAVC_09470.
- Thymidine <=> Thymine. Thymidine + Orthophosphate <=> Thymine + 2-Deoxy-D-ribose 1-phosphate (R01570, EC 2.4.2.2). Catalysed by pyrimidine-nucleoside phosphorylase: SAVC_09555.
- Adenosine <=> Adenine. Adenosine + Orthophosphate <=> Adenine + alpha-D-Ribose 1-phosphate (R01561, EC 2.4.2.1). Catalysed by purine-nucleoside phosphorylase: SAVC_00425, deoD; purine-nucleoside/S-methyl-5'-thioadenosine phosphorylase / adenosine deaminase: SAVC_05100.
- Xanthine => Xanthosine 5'-phosphate. Xanthosine 5'-phosphate + Diphosphate <=> Xanthine + 5-Phospho-alpha-D-ribose 1-diphosphate (R02142, EC 2.4.2.22, 2.4.2.8). Catalysed by hypoxanthine phosphoribosyltransferase: SAVC_02135; xanthine phosphoribosyltransferase: SAVC_01690.
- Xanthosine <=> Xanthine. Xanthosine + Orthophosphate <=> Xanthine + alpha-D-Ribose 1-phosphate (R02297, EC 2.4.2.1). Catalysed by purine-nucleoside phosphorylase: SAVC_00425, deoD.
- ATP => dATP. ATP + Formate <=> dATP + CO2 + H2O (R11634, EC 1.1.98.6). Catalysed by ribonucleoside-triphosphate reductase (formate): SAVC_11950.
- GTP => dGTP. GTP + Formate <=> dGTP + CO2 + H2O (R11633, EC 1.1.98.6). Catalysed by ribonucleoside-triphosphate reductase (formate): SAVC_11950.
- UTP => dUTP. UTP + Formate <=> dUTP + CO2 + H2O (R11635, EC 1.1.98.6). Catalysed by ribonucleoside-triphosphate reductase (formate): SAVC_11950.
- CTP => dCTP. CTP + Formate <=> dCTP + CO2 + H2O (R11636, EC 1.1.98.6). Catalysed by ribonucleoside-triphosphate reductase (formate): SAVC_11950.
- XTP => Xanthosine 5'-phosphate. XTP + H2O <=> Xanthosine 5'-phosphate + Diphosphate (R02720, EC 3.6.1.66). Catalysed by XTP/dITP diphosphohydrolase: SAVC_04920.
- dIDP <=> dITP. ATP + dIDP <=> ADP + dITP (R03530, EC 2.7.4.6). Catalysed by nucleoside-diphosphate kinase: ndk.
- dITP => 2'-Deoxyinosine 5'-phosphate. dITP + H2O <=> 2'-Deoxyinosine 5'-phosphate + Diphosphate (R03531, EC 3.6.1.66). Catalysed by XTP/dITP diphosphohydrolase: SAVC_04920.
- Deoxyinosine <=> Hypoxanthine. Deoxyinosine + Orthophosphate <=> Hypoxanthine + 2-Deoxy-D-ribose 1-phosphate (R02748, EC 2.4.2.1). Catalysed by purine-nucleoside phosphorylase: SAVC_00425, deoD.
- IDP <=> ITP. ATP + IDP <=> ADP + ITP (R00722, EC 2.7.4.6). Catalysed by nucleoside-diphosphate kinase: ndk.
- dAMP <=> dADP. ATP + dAMP <=> ADP + dADP (R01547, EC 2.7.4.3). Catalysed by adenylate kinase: adk.
- Deoxyadenosine => dAMP. ATP + Deoxyadenosine <=> ADP + dAMP (R02089, EC 2.7.1.76). Catalysed by deoxyadenosine/deoxycytidine kinase: SAVC_02375.
- Deoxyadenosine <=> Adenine. Deoxyadenosine + Orthophosphate <=> Adenine + 2-Deoxy-D-ribose 1-phosphate (R02557, EC 2.4.2.1). Catalysed by purine-nucleoside phosphorylase: SAVC_00425, deoD.

The pathway described above: Nucleotide metabolism - Staphylococcus aureus subsp. aureus VC40
KEGG pathway suv01232
Class: Pathway map

Modules complete in this genome
- Adenine ribonucleotide biosynthesis, IMP => ADP,ATP (M00049)
- Guanine ribonucleotide biosynthesis, IMP => GDP,GTP (M00050)
- Pyrimidine ribonucleotide biosynthesis, UMP => UDP/UTP,CDP/CTP (M00052)
- Deoxyribonucleotide biosynthesis, ADP/GDP/CDP/UDP => dATP/dGTP/dCTP/dUTP (M00053)
